Cardiolipin Biosynthesis CL(a-13:0/i-20:0/i-18:0/i-16:0) (SMP0048059, PW048965)

Organism: Homo sapiens
Category: Disease

Summary
Cardiolipin (CL) is an important component of the inner mitochondrial membrane where it constitutes about 20% of the total lipid composition. It is essential for the optimal function of numerous enzymes that are involved in mitochondrial energy metabolism. (Wikipedia) Cardiolipin biosynthesis occurs mainly in the mitochondria, but there also exists an alternative synthesis route for CDP-diacylglycerol that takes place in the endoplasmic reticulum. This second route may supplement this pathway. All membrane-localized enzymes are coloured dark green in the image. First, dihydroxyacetone phosphate (or glycerone phosphate) from glycolysis is used by the cytosolic enzyme glycerol-3-phosphate dehydrogenase [NAD(+)] to synthesize sn-glycerol 3-phosphate. Second, the mitochondrial outer membrane enzyme glycerol-3-phosphate acyltransferase esterifies an acyl-group to the sn-1 position of sn-glycerol 3-phosphate to form 1-acyl-sn-glycerol 3-phosphate (lysophosphatidic acid or LPA). Third, the enzyme 1-acyl-sn-glycerol-3-phosphate acyltransferase converts LPA into phosphatidic acid (PA or 1,2-diacyl-sn-glycerol 3-phosphate) by esterifying an acyl-group to the sn-2 position of the glycerol backbone. PA is then transferred to the inner mitochondrial membrane to continue cardiolipin synthesis. Fourth, magnesium-dependent phosphatidate cytidylyltransferase catalyzes the conversion of PA into CDP-diacylglycerol. Fifth, CDP-diacylglycerol--glycerol-3-phosphate 3-phosphatidyltransferase synthesizes phosphatidylglycerophosphate (PGP). Sixth, phosphatidylglycerophosphatase and protein-tyrosine phosphatase dephosphorylates PGP to form phosphatidylglycerol (PG). Last, cardiolipin synthase catalyzes the synthesis of cardiolipin by transferring a phosphatidyl group from a second CDP-diacylglycerol to PG. It requires a divalent metal cation cofactor. Newly synthesized cardiolipins undergo remodeling, a process carried out by the enzyme tafazzin. A mutated tafazzin gene disrupts this post-synthetic remodeling and causes Barth syndrome (BTHS), an X-linked human disease (PMID: 16973164). BTHS patients seem to lack acyl specificity and consequently, many potential cardiolipin species can exist (PMID: 16226238).

Steps
1. NADH + Dihydroxyacetone phosphate + Hydrogen Ion => NAD + Glycerol 3-phosphate; catalysed by Glycerol-3-phosphate dehydrogenase [NAD(+)], cytoplasmic (GPD1)
2. Anteisotridecanoyl-CoA + Glycerol 3-phosphate => Coenzyme A + LPA(a-13:0/0:0); catalysed by Glycerol-3-phosphate acyltransferase 1, mitochondrial (GPAM)
3. LPA(a-13:0/0:0) + Isoeicosanoyl-CoA => Coenzyme A + PA(a-13:0/i-20:0); catalysed by 1-acyl-sn-glycerol-3-phosphate acyltransferase epsilon (AGPAT5)
4. Cytidine triphosphate + PA(a-13:0/i-20:0) => CDP-DG(a-13:0/i-20:0) + Pyrophosphate; catalysed by Phosphatidate cytidylyltransferase 2 (CDS2); EC 2.7.7.41
5. CDP-DG(a-13:0/i-20:0) + Glycerol 3-phosphate => Cytidine monophosphate + PGP(a-13:0/i-20:0); catalysed by CDP-diacylglycerol--glycerol-3-phosphate 3-phosphatidyltransferase, mitochondrial (PGS1); EC 2.7.8.5
6. Water + PGP(a-13:0/i-20:0) => PG(a-13:0/i-20:0) + Phosphate; catalysed by Phosphatidylglycerophosphatase and protein-tyrosine phosphatase 1 (PTPMT1)
7. PG(a-13:0/i-20:0) + CDP-DG(i-18:0/i-16:0) => Cytidine monophosphate + CL(a-13:0/i-20:0/i-18:0/i-16:0); catalysed by Cardiolipin synthase (CRLS1)

Linked pathways
Glycolysis via Dihydroxyacetone phosphate

Proteins
Phosphatidate cytidylyltransferase 2 (CDS2, O95674); Cardiolipin synthase (CRLS1, Q9UJA2); CDP-diacylglycerol--glycerol-3-phosphate 3-phosphatidyltransferase, mitochondrial (PGS1, Q32NB8); Glycerol-3-phosphate acyltransferase 1, mitochondrial (GPAM, Q9HCL2); Glycerol-3-phosphate dehydrogenase [NAD(+)], cytoplasmic (GPD1, P21695); Phosphatidylglycerophosphatase and protein-tyrosine phosphatase 1 (PTPMT1, Q8WUK0); 1-acyl-sn-glycerol-3-phosphate acyltransferase epsilon (AGPAT5, Q9NUQ2)

Metabolites
Anteisotridecanoyl-CoA; CDP-DG(a-13:0/i-20:0); CDP-DG(i-18:0/i-16:0); CL(a-13:0/i-20:0/i-18:0/i-16:0); Coenzyme A; Cytidine monophosphate; Cytidine triphosphate; Dihydroxyacetone phosphate; Glycerol 3-phosphate; Hydrogen Ion; Isoeicosanoyl-CoA; LPA(a-13:0/0:0); NAD; NADH; PA(a-13:0/i-20:0); PG(a-13:0/i-20:0); PGP(a-13:0/i-20:0); Phosphate; Pyrophosphate; Water

References
PMID 16678169, PMID 21173190, PMID 22409430, PMID 18238778, PMID 16460752, PMID 24549054, PMID 7772607, PMID 14702039, PMID 17974005